Mismatch repair - Yersinia pestis KIM10+ (biovar Mediaevalis)
KEGG pathway ypk03430
Organism: Yersinia pestis KIM10+ (biovar Mediaevalis) (Prokaryotes > Bacteria > Enterobacteria > Yersinia)
Derived from the reference map by orthology, which does not show that the pathway is active here.
Class: Genetic Information Processing > Replication and repair

DNA mismatch repair (MMR) is a highly conserved biological pathway that plays a key role in maintaining genomic stability. MMR corrects DNA mismatches generated during DNA replication, thereby preventing mutations from becoming permanent in dividing cells. MMR also suppresses homologous recombination and was recently shown to play a role in DNA damage signaling. Defects in MMR are associated with genome-wide instability, predisposition to certain types of cancer including HNPCC, resistance to certain chemotherapeutic agents, and abnormalities in meiosis and sterility in mammalian systems. The Escherichia coli MMR pathway has been extensively studied and is well characterized. In E. coli, the mismatch-activated MutS-MutL-ATP complex licenses MutH to incise the nearest unmethylated GATC sequence. UvrD and an exonuclease generate a gap. This gap is filled by pol III and DNA ligase. The GATC sites are then methylated by Dam. Several human MMR proteins have been identified based on their homology to E. coli MMR proteins. These include human homologs of MutS and MutL. Although E. coli MutS and MutL proteins are homodimers, human MutS and MutL homologs are heterodimers. The role of hemimethylated dGATC sites as a signal for strand discrimination is not conserved from E. coli to human. Human MMR is presumed to be nick-directed in vivo, and is thought to discriminate daughter and template strands using a strand-specific nick.

Genes:
  mutS (y0835): methyl-directed mismatch repair protein [K03555]
  mutL (y0628): DNA mismatch repair protein [K03572]
  mutH (y3175): methyl-directed mismatch repair protein [K03573]
  uvrD (y0389): DNA-dependent ATPase I and helicase II [K03657; EC 5.6.2.4]
  sbcB (y2610): exonuclease I [K01141; EC 3.1.11.1]
  xseA (y1361): exonuclease VII, large subunit [K03601; EC 3.1.11.6]
  xseB (y1010): exonuclease VII, small subunit [K03602; EC 3.1.11.6]
  recJ (y3274): ssDNA exonuclease [K07462; EC 3.1.-.-]
  ssb (y0582): ssDNA-binding protein [K03111]
  Y1106.pl: putative DNA polymerase III, alpha subunit [K02337; EC 2.7.7.7]
  dnaE (y3120): DNA polymerase III, alpha subunit [K02337; EC 2.7.7.7]
  dnaN (y4112): DNA polymerase III, beta-subunit [K02338; EC 2.7.7.7]
  dnaX (y1060): DNA polymerase III, tau and gamma subunits [K02343; EC 2.7.7.7]
  holA (y1182): DNA polymerase III, delta subunit [K02340; EC 2.7.7.7]
  holB (y1765): DNA polymerase III, delta prime subunit [K02341; EC 2.7.7.7]
  dnaQ (y3094): DNA polymerase III, epsilon subunit [K02342; EC 2.7.7.7]
  holE (y2525): DNA polymerase III, theta subunit [K02345; EC 2.7.7.7]
  holC (y0745): DNA polymerase III, chi subunit [K02339; EC 2.7.7.7]
  holD (y3752): DNA polymerase III, psi subunit [K02344; EC 2.7.7.7]
  y0100: putative enzyme [K01972; EC 6.5.1.2]
  lig (y1492): DNA ligase [K01972; EC 6.5.1.2]
  y2224: putative DNA methyltransferase [K06223; EC 2.1.1.72]
  dam (y3937): DNA adenine methylase [K06223; EC 2.1.1.72]
